A KEGG organism pathway
Organism: Chlamydia trachomatis L2b/8200/07 (Prokaryotes > Bacteria > Chlamydiota > Chlamydia)
Genes are placed on KEGG's reference pathway by orthology. The organism may not use every step.

Reactions:
  Glycine => L-Serine. 5,10-Methylenetetrahydrofolate + Glycine + H2O <=> Tetrahydrofolate + L-Serine (R00945, EC 2.1.2.1). Catalysed by glycine hydroxymethyltransferase: L2B8200_00450.
  Glycine => Ammonia. Glycine + Tetrahydrofolate + NAD+ <=> 5,10-Methylenetetrahydrofolate + Ammonia + CO2 + NADH + H+ (R01221, EC 1.4.1.27). Catalysed by dihydrolipoyl dehydrogenase: L2B8200_00584; glycine cleavage system H protein: L2B8200_00287.
  (S)-Malate <=> Oxaloacetate. (S)-Malate + NAD+ <=> Oxaloacetate + NADH + H+ (R00342, EC 1.1.1.37). Catalysed by malate dehydrogenase: L2B8200_00389.

This pathway is Glyoxylate and dicarboxylate metabolism - Chlamydia trachomatis L2b/8200/07.
KEGG pathway ctlq00630
Class: Metabolism > Carbohydrate metabolism
